Model Exported from COBRA Toolbox (emilpaulitz/PCM): Nitrogen metabolism
Organism: an organism or community that the file does not name
16 reactions and 8 genes.

1. L-glutamate:ferredoxin oxidoreductase (transaminating) (R00021_EXP_1), EC 1.4.7.1
   alpha-Ketoglutarate, 2-Oxoglutarate + Glutamine + 2 H+, proton + 2 Reduced ferredoxin + 0.30047 prot_G00505 → 2 Glutamate + 2 Oxidized ferredoxin  (chloroplast)
   Genes: ATKyr_1_2G41660

2. L-glutamate:NAD+ oxidoreductase (deaminating) (R00243), EC 1.4.1.14, 1.4.1.2, 1.4.1.3
   H2O, water + Glutamate + NAD+ + 0.414779 prot_Q9LV03 → NADH + alpha-Ketoglutarate, 2-Oxoglutarate + H+, proton + Ammonia  (chloroplast)
   Genes: At5g53460
   Note: Imported from aragem model, gpr from Uniprot

3. L-glutamate:ferredoxin oxidoreductase (transaminating) (R00021_EXP_2), EC 1.4.7.1
   alpha-Ketoglutarate, 2-Oxoglutarate + Glutamine + 2 H+, proton + 2 Reduced ferredoxin + 0.298901 prot_G01344 → 2 Glutamate + 2 Oxidized ferredoxin  (chloroplast)
   Genes: ATKyr_1_5G12970

4. L-glutamate:NADP+ oxidoreductase (deaminating) (R00248), EC 1.4.1.13, 1.4.1.3, 1.4.1.4
   H2O, water + NADP+ + Glutamate + 0.446876 prot_standard → NADPH + alpha-Ketoglutarate, 2-Oxoglutarate + H+, proton + Ammonia  (chloroplast)
   Note: Imported from aragem model, gpr from Uniprot

5. L-glutamate:ferredoxin oxidoreductase (transaminating) (R00021_EXP_3), EC 1.4.7.1
   alpha-Ketoglutarate, 2-Oxoglutarate + Glutamine + 2 H+, proton + 2 Reduced ferredoxin + 0.409623 prot_G01364 → 2 Glutamate + 2 Oxidized ferredoxin  (chloroplast)
   Genes: ATKyr_1_5G52350

6. L-glutamate:NAD+ oxidoreductase (transaminating) (R00093), EC 1.4.1.14
   NADH + alpha-Ketoglutarate, 2-Oxoglutarate + Glutamine + H+, proton + 0.80169 prot_G01364 → 2 Glutamate + NAD+  (chloroplast)
   Genes: ATKyr_1_5G52350

7. L-glutamate:NADP+ oxidoreductase (transaminating) (R00114), EC 1.4.1.13
   NADPH + alpha-Ketoglutarate, 2-Oxoglutarate + Glutamine + H+, proton + 1.33934 prot_G01364 → NADP+ + 2 Glutamate  (chloroplast)
   Genes: ATKyr_1_5G52350

8. L-glutamate:NAD+ oxidoreductase (deaminating) (reversible) (R00243_REV), EC 1.4.1.14, 1.4.1.2, 1.4.1.3
   NADH + alpha-Ketoglutarate, 2-Oxoglutarate + H+, proton + Ammonia + 0.168154 prot_Q9LV03 → H2O, water + Glutamate + NAD+  (chloroplast)
   Genes: At5g53460
   Note: Imported from aragem model, gpr from Uniprot

9. carbon-dioxide:ammonia ligase (ADP-forming,carbamate-phosphorylating) (R00149), EC 6.3.4.16
   H2O, water + 2 Adenosine 5-triphosphate + CO2, carbon dioxide + Ammonia + 6.30003 prot_Q42601 → 2 Adenosine 5-diphosphate + Orthophosphate + 3 H+, proton + Carbamoyl phosphate  (chloroplast)
   Genes: At1g29900
   Note: Imported from aragem model, gpr from Uniprot

10. ATP:carbamate phosphotransferase (reversible) (R01395_REV_EXP_1), EC 6.3.5.5
   Adenosine 5-diphosphate + H+, proton + Carbamoyl phosphate + 3.20553 prot_G00282 → Adenosine 5-triphosphate + Carbamate  (chloroplast)
   Genes: ATKyr_1_1G36640

11. ATP:carbamate phosphotransferase (R01395_EXP_1), EC 6.3.5.5
   Adenosine 5-triphosphate + Carbamate + 3.20553 prot_G00282 → Adenosine 5-diphosphate + H+, proton + Carbamoyl phosphate  (chloroplast)
   Genes: ATKyr_1_1G36640

12. ATP:carbamate phosphotransferase (reversible) (R01395_REV_EXP_2), EC 6.3.5.5
   Adenosine 5-diphosphate + H+, proton + Carbamoyl phosphate + 1.25706 prot_G00685 → Adenosine 5-triphosphate + Carbamate  (chloroplast)
   Genes: ATKyr_1_3G36880

13. ATP:carbamate phosphotransferase (R01395_EXP_2), EC 6.3.5.5
   Adenosine 5-triphosphate + Carbamate + 1.25706 prot_G00685 → Adenosine 5-diphosphate + H+, proton + Carbamoyl phosphate  (chloroplast)
   Genes: ATKyr_1_3G36880

14. L-glutamate:NADP+ oxidoreductase (deaminating) (reversible) (R00248_REV), EC 1.4.1.13, 1.4.1.3, 1.4.1.4
   NADPH + alpha-Ketoglutarate, 2-Oxoglutarate + H+, proton + Ammonia + 0.446876 prot_standard → H2O, water + NADP+ + Glutamate  (chloroplast)
   Note: Imported from aragem model, gpr from Uniprot

15. carbonate hydro-lyase (carbon-dioxide-forming) (reversible) (R10092_REV), EC 4.2.1.1
   H2O, water + CO2, carbon dioxide + 2.70616 prot_G00728 → H+, proton + Bicarbonate  (chloroplast)
   Genes: ATKyr_1_3G10570

16. carbonate hydro-lyase (carbon-dioxide-forming) (R10092), EC 4.2.1.1
   H+, proton + Bicarbonate + 27.0616 prot_G00728 → H2O, water + CO2, carbon dioxide  (chloroplast)
   Genes: ATKyr_1_3G10570